Vitamin B2 metabolism in Streptococcus agalactiae GB00933
Subsystem of AGORA2 Streptococcus agalactiae GB00933, a genome-scale metabolic model of Streptococcus agalactiae GB00933, version 2.01. It holds 13 reactions and 15 genes.

- D-ribulose 5-phosphate(2-) => 3,4-dihydroxy-2-butanone 4-phosphate + Formate + H+ in the cytosol. 3,4-Dihydroxy-2-butanone-4-phosphate synthase (EC 4.1.99.12), encoded by 1154955.3.1239_6.peg.
- 4-(1-D-Ribitylamino)-5-aminouracil + 3,4-dihydroxy-2-butanone 4-phosphate => 6,7-Dimethyl-8-(1-D-ribityl)lumazine + 2 H2O + phosphate in the cytosol. riboflavin synthase (EC 2.5.1.9), encoded by 1154955.3.1240_8.peg.
- 2 6,7-Dimethyl-8-(1-D-ribityl)lumazine => 4-(1-D-Ribitylamino)-5-aminouracil + Riboflavin in the cytosol. riboflavin synthase (EC 2.5.1.9), encoded by 1154955.3.1238_10.peg.
- ATP + Riboflavin => ADP + FMN + H+ in the cytosol. Riboflavin Kinase (EC 2.7.1.26), encoded by 1154955.3.804_19_17.peg.
- ATP + FMN + H+ => FAD + Diphosphate in the cytosol. FMN Adenylyltransferase (EC 2.7.7.2), encoded by 1154955.3.804_19_17.peg.
- FMN + H+ + NADH => Reduced FMN + NAD+ in the cytosol. FMN reductase (EC 1.5.1.29), encoded by QOR44_RS05405 [WP_000766628.1] or WP_000673647.1.
- 2,5-Diamino-6-(ribosylamino)-4-(3H)-pyrimidinone 5-phosphate + H2O + H+ => 5-Amino-6-(5-phosphoribosylamino)uracil + Ammonium in the cytosol. diaminohydroxyphosphoribosylaminopryrimidine deaminase (25drapp) (EC 3.5.4.26), encoded by 1154955.3.1237_2_5.peg.
- 5-Amino-6-(5-phosphoribosylamino)uracil + H+ + NADPH => 5-Amino-6-(5-phosphoribitylamino)uracil + NADP+ in the cytosol. 5-amino-6-(5-phosphoribosylamino)uracil reductase (EC 1.1.1.193), encoded by 1154955.3.1237_2_5.peg.
- 5-Amino-6-(5-phosphoribitylamino)uracil + H2O => 4-(1-D-Ribitylamino)-5-aminouracil + phosphate in the cytosol. pyrimidine phosphatase (EC 3.1.3.-), no gene assigned.
- GTP + 3 H2O => 2,5-Diamino-6-hydroxy-4-(5-phosphoribosylamino)-pyrimidine + Formate + 2 H+ + Diphosphate in the cytosol. GTP cyclohydrolase II (EC 3.5.4.25), encoded by 1154955.3.1239_6.peg.
- 2,5-Diamino-6-hydroxy-4-(5-phosphoribosylamino)-pyrimidine + H2O + H+ => 5-Amino-6-(5-phosphoribosylamino)uracil + Ammonium in the cytosol. diaminohydroxyphosphoribosylaminopyrimidine deaminase (EC 3.5.4.26), encoded by SAG0364_RS114195 and SAG0364_RS114195.
- ATP + GTP => AMP + Guanosine 3-diphosphate 5-triphosphate + H+ in the cytosol. GTP diphosphokinase (EC 2.7.6.5), encoded by SAG0364_RS112850 or (SAG0364_RS116765 or SAG0364_RS114700 or WP_000061343.1 or QOR44_RS09180 [WP_000237872.1] or WP_000449640.1).
- H2O + NMN => phosphate + N-Ribosylnicotinamide in the cytosol. 5-Nucleotidase (dTMP) (EC 3.1.3.35, 3.1.3.5, 3.1.3.89), encoded by SAG0364_RS114680.

Genes: 1154955.3.1237_2_5.peg, 1154955.3.1239_6.peg, SAG0364_RS114195, 1154955.3.804_19_17.peg, QOR44_RS05405, WP_000673647.1, SAG0364_RS112850, SAG0364_RS116765, SAG0364_RS114700, WP_000061343.1, QOR44_RS09180, WP_000449640.1, SAG0364_RS114680, 1154955.3.1240_8.peg, 1154955.3.1238_10.peg